bin20_SPAdes_re-assembly_contigs.fa_assembly.RAST.mdl (vicru93/Community-scale-metabolic-modelling-in-AD): Terpenoid backbone biosynthesis
Organism: an organism or community that the file does not name
10 reactions.
The model file names no subsystems; reactions are grouped by the subsystem or pathway that their identifiers have in BiGG, VMH, KEGG or MetaCyc, so a group may be only a fragment of its pathway.

- 2 NADPH + 2 H+ + HMG-CoA → Mevalonic acid + 2 NADP + CoA in the cytosol. (R)-Mevalonate:NADP+ oxidoreductase (CoA acylating) (EC 1.1.1.34), no gene assigned. Rhea 15992; KEGG R02082; MetaNetX MNXR141048, MNXR107304.
- ATP + Mevalonic acid → 5-phosphomevalonate + ADP + H+ in the cytosol. ATP:(R)-mevalonate 5-phosphotransferase (EC 2.7.1.36), no gene assigned. Rhea 17068; KEGG R02245; MetaNetX MNXR141925, MNXR101495.
- ATP + H+ + 5-phosphomevalonate → ADP + 5-diphosphomevalonate in the cytosol. ATP:(R)-5-phosphomevalonate phosphotransferase (EC 2.7.4.2), no gene assigned. Rhea 16344; KEGG R03245; MetaNetX MNXR103043.
- 5-diphosphomevalonate + ATP → ADP + Phosphate + CO2 + Isopentenyldiphosphate in the cytosol. ATP:(R)-5-diphosphomevalonate carboxy-lyase (adding ATP; isopentenyl-diphosphate-forming) (EC 4.1.1.33), no gene assigned. Rhea 23735, 23733; KEGG R01121; MetaNetX MNXR97776.
- Farnesyldiphosphate + Isopentenyldiphosphate → Geranylgeranyl diphosphate + PPi + H+ in the cytosol. trans,trans-Farnesyl-diphosphate:isopentenyl-diphosphate farnesyltranstransferase (EC 2.5.1.29), no gene assigned. Rhea 17654, 17656; KEGG R02061; MetaNetX MNXR99650.
- 2 Isopentenyldiphosphate + Geranylgeranyl diphosphate → 2 PPi + 2 H+ + all-trans-Hexaprenyl diphosphate in the cytosol. geranylgeranyl-diphosphate:isopentenyl-diphosphate transferase (adding 2 isopentenyl units) (EC 2.5.1.82), no gene assigned. Rhea 27558; KEGG R09246; MetaNetX MNXR112683.
- Isopentenyldiphosphate → DMAPP in the cytosol. Isopentenyl-diphosphate delta3-delta2-isomerase (EC 5.3.3.2), no gene assigned. Rhea 23287; KEGG R01123; MetaNetX MNXR100796.
- Isopentenyldiphosphate + DMAPP → Geranyldiphosphate + PPi + H+ in the cytosol. Dimethylallyl-diphosphate:isopentenyl-diphosphate (EC 2.5.1.1), no gene assigned. Rhea 22411; KEGG R01658; MetaNetX MNXR97512.
- Isopentenyldiphosphate + Geranyldiphosphate → PPi + H+ + Farnesyldiphosphate in the cytosol. Geranyl-diphosphate:isopentenyl-diphosphate geranyltrans-transferase (EC 2.5.1.10), no gene assigned. Rhea 19364; KEGG R02003; MetaNetX MNXR99634.
- 7 Isopentenyldiphosphate + Farnesyldiphosphate → 7 PPi + 7 H+ + all trans Decaprenyl diphosphate in the cytosol. (2E,6E)-farnesyl-diphosphate:isopentenyl-diphosphate farnesyltranstransferase (adding 7 isopentenyl units) (EC 2.5.1.91), no gene assigned. Rhea 27805; KEGG R09249; MetaNetX MNXR97778.